Carbon metabolism - Clostridioides difficile CD196
KEGG pathway cdc01200
Organism: Clostridioides difficile CD196 (Prokaryotes > Bacteria > Clostridia > Clostridioides)
The steps and any description are KEGG's general ones. This genome's genes are matched to them by orthology.
Class: Pathway map

Glycolysis (Embden-Meyerhof pathway), glucose => pyruvate (module M00001, complete in this genome)
(1) alpha-D-Glucose => alpha-D-Glucose 6-phosphate. ATP + alpha-D-Glucose <=> ADP + alpha-D-Glucose 6-phosphate (R01786, EC 2.7.1.2). Catalysed by glucokinase: glcK (CD196_2305).
(2) alpha-D-Glucose 6-phosphate <=> D-Fructose 6-phosphate (R13199, EC 5.3.1.9). Catalysed by glucose-6-phosphate isomerase: pgi (CD196_3100).
(3) D-Fructose 6-phosphate => D-Fructose 1,6-bisphosphate. ATP + D-Fructose 6-phosphate <=> ADP + D-Fructose 1,6-bisphosphate (R00756, EC 2.7.1.11). Catalysed by 6-phosphofructokinase 1: pfkA (CD196_3171); ATP-dependent phosphofructokinase / diphosphate-dependent phosphofructokinase: CD196_2901.
(4) D-Fructose 1,6-bisphosphate <=> Glycerone phosphate + D-Glyceraldehyde 3-phosphate (R01068, EC 4.1.2.13). Catalysed by fructose-bisphosphate aldolase, class II: fba (CD196_0388), CD196_2932.
(5) Glycerone phosphate <=> D-Glyceraldehyde 3-phosphate. D-Glyceraldehyde 3-phosphate <=> Glycerone phosphate (R01015, EC 5.3.1.1). Catalysed by triosephosphate isomerase (TIM): tpi (CD196_2982).
(6) D-Glyceraldehyde 3-phosphate <=> 3-Phospho-D-glyceroyl phosphate. D-Glyceraldehyde 3-phosphate + Orthophosphate + NAD+ <=> 3-Phospho-D-glyceroyl phosphate + NADH + H+ (R01061, EC 1.2.1.12, 1.2.1.59). Catalysed by glyceraldehyde 3-phosphate dehydrogenase (phosphorylating): gapB (CD196_2984); glyceraldehyde-3-phosphate dehydrogenase (NAD(P)+) (phosphorylating): gapA (CD196_1687). Alternatively: D-Glyceraldehyde 3-phosphate + Orthophosphate + NADP+ <=> 3-Phospho-D-glyceroyl phosphate + NADPH + H+ (R01063, EC 1.2.1.59). Catalysed by glyceraldehyde-3-phosphate dehydrogenase (NAD(P)+) (phosphorylating): gapA.
(7) 3-Phospho-D-glyceroyl phosphate <=> 3-Phospho-D-glycerate. ATP + 3-Phospho-D-glycerate <=> ADP + 3-Phospho-D-glyceroyl phosphate (R01512, EC 2.7.2.3). Catalysed by phosphoglycerate kinase: pgK (CD196_2983).
(8) 3-Phospho-D-glycerate <=> 2-Phospho-D-glycerate. 2-Phospho-D-glycerate <=> 3-Phospho-D-glycerate (R01518, EC 5.4.2.12). Catalysed by 2,3-bisphosphoglycerate-independent phosphoglycerate mutase: gpmI (CD196_2981).
(9) 2-Phospho-D-glycerate <=> Phosphoenolpyruvate. 2-Phospho-D-glycerate <=> Phosphoenolpyruvate + H2O (R00658, EC 4.2.1.11). Catalysed by enolase 1/2/3: eno (CD196_2979).
(10) Phosphoenolpyruvate => Pyruvate. ATP + Pyruvate <=> ADP + Phosphoenolpyruvate (R00200, EC 2.7.1.40). Catalysed by pyruvate kinase: pykF (CD196_3170).

Pentose phosphate pathway, non-oxidative phase, fructose-6P => ribose-5P (module M00007, complete in this genome)
(1) D-Fructose 6-phosphate + D-Glyceraldehyde 3-phosphate <=> D-Erythrose 4-phosphate + D-Xylulose 5-phosphate (R01067, EC 2.2.1.1). Catalysed by transketolase: tkt' (CD196_2164), tkt (CD196_2165), tkt' (CD196_3249), tkt (CD196_3250).
(2) D-Erythrose 4-phosphate + D-Fructose 6-phosphate <=> Sedoheptulose 7-phosphate + D-Glyceraldehyde 3-phosphate. Sedoheptulose 7-phosphate + D-Glyceraldehyde 3-phosphate <=> D-Erythrose 4-phosphate + D-Fructose 6-phosphate (R08575, EC 2.2.1.2). Catalysed by transaldolase: tal1 (CD196_2172).
(3) Sedoheptulose 7-phosphate + D-Glyceraldehyde 3-phosphate <=> D-Ribose 5-phosphate + D-Xylulose 5-phosphate (R01641, EC 2.2.1.1). Catalysed by transketolase: tkt', tkt.
(4) D-Xylulose 5-phosphate <=> D-Ribulose 5-phosphate. D-Ribulose 5-phosphate <=> D-Xylulose 5-phosphate (R01529, EC 5.1.3.1). Catalysed by ribulose-phosphate 3-epimerase: rpe (CD196_2162), CD196_2414.
(5) D-Ribulose 5-phosphate <=> D-Ribose 5-phosphate. D-Ribose 5-phosphate <=> D-Ribulose 5-phosphate (R01056, EC 5.3.1.6). Catalysed by ribose 5-phosphate isomerase B: rpiB1 (CD196_2163), rpiB2 (CD196_3270).

Pyruvate oxidation, pyruvate => acetyl-CoA (module M00307, complete in this genome)
(1) Pyruvate + Thiamin diphosphate => 2-(alpha-Hydroxyethyl)thiamine diphosphate. Reaction R00014. No gene is listed for this step.
(2) 2-(alpha-Hydroxyethyl)thiamine diphosphate + Enzyme N6-(lipoyl)lysine => [Dihydrolipoyllysine-residue acetyltransferase] S-acetyldihydrolipoyllysine + Thiamin diphosphate. Reaction R03270. No gene is listed for this step.
(3) [Dihydrolipoyllysine-residue acetyltransferase] S-acetyldihydrolipoyllysine => Acetyl-CoA + Enzyme N6-(dihydrolipoyl)lysine. Acetyl-CoA + Enzyme N6-(dihydrolipoyl)lysine <=> CoA + [Dihydrolipoyllysine-residue acetyltransferase] S-acetyldihydrolipoyllysine (R02569, EC 2.3.1.12). Catalysed by pyruvate dehydrogenase E2 component (dihydrolipoyllysine-residue acetyltransferase): acoC (CD196_0039).
  Alternative to steps 1-3: Pyruvate => Acetyl-CoA. Pyruvate + CoA + NAD+ <=> Acetyl-CoA + CO2 + NADH + H+ (R00209, EC 1.2.1.104). Catalysed by dihydrolipoyl dehydrogenase: acoL (CD196_0040), CD196_0669; pyruvate dehydrogenase E2 component (dihydrolipoyllysine-residue acetyltransferase): acoC. Alternatively: 2 Reduced ferredoxin + Acetyl-CoA + CO2 + 2 H+ <=> 2 Oxidized ferredoxin + Pyruvate + CoA (R01196, EC 1.2.7.1, 1.2.7.11). Catalysed by 2-oxoglutarate/2-oxoacid ferredoxin oxidoreductase subunit alpha: CD196_0128, CD196_2062, CD196_2273; 2-oxoglutarate/2-oxoacid ferredoxin oxidoreductase subunit beta: CD196_0129, CD196_2061, CD196_2272; pyruvate-ferredoxin/flavodoxin oxidoreductase: nifJ (CD196_2523). Alternatively: Pyruvate + CoA + Oxidized flavodoxin <=> Acetyl-CoA + CO2 + Reduced flavodoxin (R10866, EC 1.2.8.1). Catalysed by pyruvate-ferredoxin/flavodoxin oxidoreductase: nifJ.
(4) Enzyme N6-(dihydrolipoyl)lysine => Enzyme N6-(lipoyl)lysine. Enzyme N6-(dihydrolipoyl)lysine + NAD+ <=> Enzyme N6-(lipoyl)lysine + NADH + H+ (R07618, EC 1.8.1.4). Catalysed by dihydrolipoyl dehydrogenase: acoL, CD196_0669.

Cysteine biosynthesis, serine => cysteine (module M00021, complete in this genome)
(1) L-Serine => O-Acetyl-L-serine. L-Serine + Acetyl-CoA <=> O-Acetyl-L-serine + CoA (R00586, EC 2.3.1.30). Catalysed by serine O-acetyltransferase: cysA (CD196_1518).
(2) O-Acetyl-L-serine + Hydrogen sulfide => L-Cysteine. O-Acetyl-L-serine + Hydrogen sulfide <=> L-Cysteine + Acetate (R00897, EC 2.5.1.47). Catalysed by cysteine synthase: cysM (CD196_1517), cysK (CD196_1587).

Phosphate acetyltransferase-acetate kinase pathway, acetyl-CoA => acetate (module M00579, complete in this genome)
(1) Acetyl-CoA <=> Acetyl phosphate. Acetyl-CoA + Orthophosphate <=> CoA + Acetyl phosphate (R00230, EC 2.3.1.8). Catalysed by putative phosphotransacetylase: CD196_2524.
(2) Acetyl phosphate <=> Acetate. ATP + Acetate <=> ADP + Acetyl phosphate (R00315, EC 2.7.2.1). Catalysed by acetate kinase: ackA (CD196_1034).

Reductive acetyl-CoA pathway (Wood-Ljungdahl pathway) (module M00377, partly present)
(1) CO2 <=> CO. CO + H2O + 2 Oxidized ferredoxin <=> CO2 + 2 Reduced ferredoxin + 2 H+ (R07157, EC 1.2.7.4). Catalysed by anaerobic carbon-monoxide dehydrogenase iron sulfur subunit: CD196_0189; anaerobic carbon-monoxide dehydrogenase catalytic subunit: CD196_0188, cooS (CD196_0661).
(2) From the substrate of step 1: CO2 => Formate. CO2 + Hydrogen <=> Formate (R12754, EC 1.17.98.5, 1.17.98.-). Catalysed by iron hydrogenase HydA2: hydA (CD196_3129); FeS-containing electron transfer protein: hydN1 (CD196_3128), hydN2 (CD196_3130).
(3) Formate + Tetrahydrofolate => 10-Formyltetrahydrofolate. Tetrahydrofolate + Formate + ATP <=> ADP + Orthophosphate + 10-Formyltetrahydrofolate (R00943, EC 6.3.4.3). Catalysed by formate--tetrahydrofolate ligase: fhs (CD196_0663).
(4) 10-Formyltetrahydrofolate => 5,10-Methenyltetrahydrofolate. 5,10-Methenyltetrahydrofolate + H2O <=> 10-Formyltetrahydrofolate + H+ (R01655, EC 3.5.4.9). Catalysed by methylenetetrahydrofolate dehydrogenase (NADP+) / methenyltetrahydrofolate cyclohydrolase: folD (CD196_0665); methenyltetrahydrofolate cyclohydrolase: fchA (CD196_0664).
(5) 5,10-Methenyltetrahydrofolate => 5,10-Methylenetetrahydrofolate. 5,10-Methylenetetrahydrofolate + NADP+ <=> 5,10-Methenyltetrahydrofolate + NADPH (R01220, EC 1.5.1.5). Catalysed by methylenetetrahydrofolate dehydrogenase (NADP+) / methenyltetrahydrofolate cyclohydrolase: folD.
(6) 5,10-Methylenetetrahydrofolate => 5-Methyltetrahydrofolate. 5-Methyltetrahydrofolate + NAD+ <=> 5,10-Methylenetetrahydrofolate + NADH + H+ (R07168, EC 1.5.1.54). Catalysed by methylenetetrahydrofolate reductase (NADH): CD196_0667.
(7) CO + 5-Methyltetrahydrofolate => Tetrahydrofolate + Acetyl-CoA. 5-Methyltetrahydrofolate + Co(I) corrinoid protein + H+ <=> Methyl-Co(III) corrinoid protein + Tetrahydrofolate (R02289, EC 2.1.1.258). Catalysed by 5-methyltetrahydrofolate corrinoid/iron sulfur protein methyltransferase: CD196_0673. Then: Acetyl-CoA + Co(I) corrinoid protein + H+ <=> CO + Methyl-Co(III) corrinoid protein + CoA (R08433, EC 2.3.1.169). Catalysed by acetyl-CoA synthase: CD196_0674. Alternatively: Tetrahydrofolate + Acetyl-CoA <=> 5-Methyltetrahydrofolate + CoA + CO (R10243, EC 2.1.1.258, 2.3.1.169). Catalysed by acetyl-CoA decarbonylase/synthase, CODH/ACS complex subunit delta: CD196_0671; acetyl-CoA decarbonylase/synthase, CODH/ACS complex subunit gamma: CD196_0672; acetyl-CoA synthase: CD196_0674; 5-methyltetrahydrofolate corrinoid/iron sulfur protein methyltransferase: CD196_0673.

Semi-phosphorylative Entner-Doudoroff pathway, gluconate => glycerate-3P (module M00308, partly present)
(1) D-Gluconic acid => 2-Dehydro-3-deoxy-D-gluconate. Reaction R01538. No gene is listed for this step.
(2) 2-Dehydro-3-deoxy-D-gluconate => 2-Dehydro-3-deoxy-6-phospho-D-gluconate. ATP + 2-Dehydro-3-deoxy-D-gluconate <=> ADP + 2-Dehydro-3-deoxy-6-phospho-D-gluconate (R01541, EC 2.7.1.45). Catalysed by 2-dehydro-3-deoxygluconokinase: CD196_3453.
(3) 2-Dehydro-3-deoxy-6-phospho-D-gluconate <=> D-Glyceraldehyde 3-phosphate + Pyruvate (R05605, EC 4.1.2.14). Catalysed by 2-dehydro-3-deoxyphosphogluconate aldolase / (4S)-4-hydroxy-2-oxoglutarate aldolase: kdgA (CD196_3441).
(4) D-Glyceraldehyde 3-phosphate <=> 3-Phospho-D-glyceroyl phosphate. Reaction R01061 (gapB, gapA), as in step 6 of module M00001. Alternatively: Reaction R01063 (gapA), as in step 6 of module M00001.
(5) 3-Phospho-D-glyceroyl phosphate <=> 3-Phospho-D-glycerate. Reaction R01512 (pgK), as in step 7 of module M00001.

Glycine cleavage system (module M00621, partly present)
(1) Glycine + Lipoylprotein <=> [Protein]-S8-aminomethyldihydrolipoyllysine + CO2 (R03425, EC 1.4.4.2). Catalysed by glycine cleavage system P protein (glycine dehydrogenase) subunit 1: CD196_1580; glycine cleavage system P protein (glycine dehydrogenase) subunit 2: gcvPB (CD196_1581).
(2) [Protein]-S8-aminomethyldihydrolipoyllysine + Tetrahydrofolate => Dihydrolipoylprotein + 5,10-Methylenetetrahydrofolate + Ammonia. Reaction R04125. No gene is listed for this step.
(3) Dihydrolipoylprotein => Lipoylprotein. Dihydrolipoylprotein + NAD+ <=> Lipoylprotein + NADH + H+ (R03815, EC 1.8.1.4). Catalysed by dihydrolipoyl dehydrogenase: acoL, CD196_0669.
(4) From the substrate of step 2: Glycine + Tetrahydrofolate => Ammonia + 5,10-Methylenetetrahydrofolate. Glycine + Tetrahydrofolate + NAD+ <=> 5,10-Methylenetetrahydrofolate + Ammonia + CO2 + NADH + H+ (R01221, EC 1.4.1.27). Catalysed by glycine cleavage system P protein (glycine dehydrogenase) subunit 1: CD196_1580; glycine cleavage system P protein (glycine dehydrogenase) subunit 2: gcvPB; dihydrolipoyl dehydrogenase: acoL, CD196_0669; glycine cleavage system H protein: gcvH (CD196_0675).

Serine biosynthesis, glycerate-3P => serine (module M00020, partly present)
(1) 3-Phospho-D-glycerate => 3-Phosphonooxypyruvate. 3-Phospho-D-glycerate + NAD+ <=> 3-Phosphonooxypyruvate + NADH + H+ (R01513, EC 1.1.1.95). Catalysed by D-3-phosphoglycerate dehydrogenase / 2-oxoglutarate reductase: serA (CD196_0868).
(2) 3-Phosphonooxypyruvate => O-Phospho-L-serine. Reaction R04173. No gene is listed for this step.
(3) O-Phospho-L-serine => L-Serine. O-Phospho-L-serine + H2O <=> L-Serine + Orthophosphate (R00582, EC 3.1.3.3). Catalysed by phosphoserine phosphatase: CD196_1734.

Citrate cycle, first carbon oxidation, oxaloacetate => 2-oxoglutarate (module M00010, partly present)
(1) Oxaloacetate + Acetyl-CoA <=> Citrate. Reaction R00351. No gene is listed for this step.
(2) Citrate => Isocitrate. Citrate <=> cis-Aconitate + H2O (R01325, EC 4.2.1.3). Catalysed by aconitate hydratase: CD196_0782. Then: Isocitrate <=> cis-Aconitate + H2O (R01900, EC 4.2.1.3). Catalysed by aconitate hydratase: CD196_0782. Alternatively: Citrate <=> Isocitrate (R01324, EC 4.2.1.3). Catalysed by aconitate hydratase: CD196_0782.
(3) Isocitrate <=> 2-Oxoglutarate. Isocitrate + NAD+ <=> 2-Oxoglutarate + CO2 + NADH + H+ (R00709, EC 1.1.1.41). Catalysed by isocitrate dehydrogenase (NAD+): CD196_0783.

Further reactions
  Acetyl-CoA => Malonyl-CoA. ATP + Acetyl-CoA + HCO3- <=> ADP + Orthophosphate + Malonyl-CoA (R00742, EC 6.4.1.2). Catalysed by acetyl-CoA carboxylase, biotin carboxylase subunit: accC (CD196_1818); acetyl-CoA carboxylase carboxyl transferase subunit alpha: accA (CD196_1816); acetyl-CoA carboxylase carboxyl transferase subunit beta: accD (CD196_1817); acetyl-CoA carboxylase biotin carboxyl carrier protein: accB (CD196_1819).
  Fumarate <=> (S)-Malate. (S)-Malate <=> Fumarate + H2O (R01082, EC 4.2.1.2). Catalysed by fumarate hydratase subunit alpha: fumA (CD196_0876); fumarate hydratase subunit beta: fumB (CD196_0877).
  Succinyl-CoA => Succinate semialdehyde. Succinyl-CoA + NADPH + H+ <=> Succinate semialdehyde + NADP+ + CoA (R09280, EC 1.2.1.76). Catalysed by succinate-semialdehyde dehydrogenase: sucD (CD196_2185).
  4-Hydroxybutyryl-CoA <=> Crotonoyl-CoA. 4-Hydroxybutyryl-CoA <=> Crotonoyl-CoA + H2O (R10782, EC 4.2.1.120). Catalysed by 4-hydroxybutyryl-CoA dehydratase / vinylacetyl-CoA-Delta-isomerase: abfD (CD196_2184).
  Crotonoyl-CoA <=> (S)-3-Hydroxybutanoyl-CoA. (S)-3-Hydroxybutanoyl-CoA <=> Crotonoyl-CoA + H2O (R03026, EC 4.2.1.150). Catalysed by short-chain-enoyl-CoA hydratase: crt1 (CD196_0750), crt2 (CD196_0934).
  Acetoacetyl-CoA <=> Acetyl-CoA. 2 Acetyl-CoA <=> CoA + Acetoacetyl-CoA (R00238, EC 2.3.1.9). Catalysed by acetyl-CoA C-acetyltransferase: thlA1 (CD196_0936), thlA2 (CD196_2517), CD196_2758.
  D-Erythrose 4-phosphate + Glycerone phosphate => Sedoheptulose 1,7-bisphosphate. Sedoheptulose 1,7-bisphosphate <=> Glycerone phosphate + D-Erythrose 4-phosphate (R01829, EC 4.1.2.13). Catalysed by fructose-bisphosphate aldolase, class II: fba, CD196_2932.
  Pyruvate => Phosphoenolpyruvate. ATP + Pyruvate + Orthophosphate <=> AMP + Phosphoenolpyruvate + Diphosphate (R00206, EC 2.7.9.1). Catalysed by pyruvate, orthophosphate dikinase: ppdK (CD196_2254).
  Pyruvate => Oxaloacetate. ATP + Pyruvate + HCO3- <=> ADP + Orthophosphate + Oxaloacetate (R00344, EC 6.4.1.1). Catalysed by pyruvate carboxylase: pyc (CD196_0022).
  Succinyl-CoA <=> 2-Oxoglutarate. 2 Reduced ferredoxin + Succinyl-CoA + CO2 + 2 H+ <=> 2 Oxidized ferredoxin + 2-Oxoglutarate + CoA (R01197, EC 1.2.7.11, 1.2.7.3). Catalysed by 2-oxoglutarate/2-oxoacid ferredoxin oxidoreductase subunit alpha: CD196_0128, CD196_2062, CD196_2273; 2-oxoglutarate/2-oxoacid ferredoxin oxidoreductase subunit beta: CD196_0129, CD196_2061, CD196_2272; 2-oxoglutarate ferredoxin oxidoreductase subunit delta: CD196_0127, CD196_2063, CD196_2274; 2-oxoglutarate ferredoxin oxidoreductase subunit gamma: CD196_0130, CD196_2060, CD196_2271.
  Glycine => L-Serine. 5,10-Methylenetetrahydrofolate + Glycine + H2O <=> Tetrahydrofolate + L-Serine (R00945, EC 2.1.2.1). Catalysed by glycine hydroxymethyltransferase: glyA (CD196_2568), glyA (CD196_2678).
  (S)-Malate <=> Pyruvate. (S)-Malate + NAD+ <=> Pyruvate + CO2 + NADH + H+ (R00214, EC 1.1.1.38). Catalysed by malate dehydrogenase (oxaloacetate-decarboxylating): CD196_0878.
  CO2 <=> Formylmethanofuran. Formylmethanofuran + 2 Oxidized ferredoxin + H2O <=> Methanofuran + 2 Reduced ferredoxin + CO2 + 2 H+ (R03015, EC 1.2.7.12). Catalysed by formylmethanofuran dehydrogenase subunit E: CD196_0185.
  Acetyl-CoA => 5-Methyl-5,6,7,8-tetrahydromethanopterin. Acetyl-CoA + 5,6,7,8-Tetrahydromethanopterin <=> CoA + 5-Methyl-5,6,7,8-tetrahydromethanopterin + CO (R09096). Catalysed by acetyl-CoA decarbonylase/synthase, CODH/ACS complex subunit delta: CD196_0671; acetyl-CoA decarbonylase/synthase, CODH/ACS complex subunit gamma: CD196_0672.
  Propanoyl-CoA => Propenoyl-CoA. Electron-transferring flavoprotein + Propanoyl-CoA <=> Reduced electron-transferring flavoprotein + Propenoyl-CoA (R04432, EC 1.3.8.1). Catalysed by butyryl-CoA dehydrogenase: bcd2 (CD196_0931).
  CO => Acetyl-CoA. Acetyl-CoA + Tetrahydrosarcinapterin <=> CoA + 5-Methyl-H4SPT + CO (R10219). Catalysed by acetyl-CoA decarbonylase/synthase, CODH/ACS complex subunit delta: CD196_0671; acetyl-CoA decarbonylase/synthase, CODH/ACS complex subunit gamma: CD196_0672.
  D-Ribose 5-phosphate <=> 5-Phospho-alpha-D-ribose 1-diphosphate. ATP + D-Ribose 5-phosphate <=> AMP + 5-Phospho-alpha-D-ribose 1-diphosphate (R01049, EC 2.7.6.1). Catalysed by ribose-phosphate pyrophosphokinase: prs (CD196_3305).
  Succinyl-CoA <=> Succinate. Succinyl-CoA + Acetate <=> Acetyl-CoA + Succinate (R10343, EC 2.8.3.18). Catalysed by succinyl-CoA:acetate CoA-transferase: cat1 (CD196_2186).
  Succinate semialdehyde <=> 4-Hydroxybutanoic acid. 4-Hydroxybutanoic acid + NAD+ <=> Succinate semialdehyde + NADH + H+ (R01644, EC 1.1.1.61). Catalysed by 4-hydroxybutyrate dehydrogenase: abfH (CD196_2181).
  4-Hydroxybutanoic acid <=> 4-Hydroxybutyryl-CoA. 4-Hydroxybutanoic acid + Acetyl-CoA <=> 4-Hydroxybutyryl-CoA + Acetate (R05336, EC 2.8.3.-). Catalysed by 4-hydroxybutyrate CoA-transferase: abfT (CD196_2182).
  Butanoyl-CoA => Crotonoyl-CoA. Butanoyl-CoA + FAD <=> FADH2 + Crotonoyl-CoA (R01175, EC 1.3.8.1). Catalysed by butyryl-CoA dehydrogenase: bcd2.
  (S)-3-Hydroxybutanoyl-CoA <=> Acetoacetyl-CoA. (S)-3-Hydroxybutanoyl-CoA + NADP+ <=> Acetoacetyl-CoA + NADPH + H+ (R01976, EC 1.1.1.157). Catalysed by 3-hydroxybutyryl-CoA dehydrogenase: hbd (CD196_0935).
  D-Glyceraldehyde 3-phosphate => 3-Phospho-D-glycerate. D-Glyceraldehyde 3-phosphate + NADP+ + H2O <=> 3-Phospho-D-glycerate + NADPH + H+ (R01058, EC 1.2.1.9). Catalysed by glyceraldehyde-3-phosphate dehydrogenase (NADP+): gapN (CD196_0524).
  2-Oxoglutarate => Succinyl-CoA. 2-Oxoglutarate + CoA + NAD+ <=> Succinyl-CoA + CO2 + NADH + H+ (R08549, EC 1.2.1.105). Catalysed by dihydrolipoyl dehydrogenase: acoL, CD196_0669.
  alpha-D-Glucose 6-phosphate <=> beta-D-Fructose 6-phosphate (R02740, EC 5.3.1.9). Catalysed by glucose-6-phosphate isomerase: pgi.
  L-Serine => Ammonia + Pyruvate. L-Serine <=> Pyruvate + Ammonia (R00220, EC 4.3.1.17, 4.3.1.19). Catalysed by L-serine dehydratase: sdaB (CD196_3036); threonine dehydratase: tdcB (CD196_2359).
  Formylmethanofuran => Formate. Formylmethanofuran + H2O <=> Formate + Methanofuran (R08060, EC 1.2.7.12). Catalysed by formylmethanofuran dehydrogenase subunit E: CD196_0185.

Modules complete in this genome
  Cysteine biosynthesis, serine => cysteine (M00021)
  Glycolysis, core module involving three-carbon compounds (M00002)
  PRPP biosynthesis, ribose-5P => PRPP (M00005)
  Glycolysis (Embden-Meyerhof pathway), glucose => pyruvate (M00001)
  Pentose phosphate pathway, non-oxidative phase, fructose-6P => ribose-5P (M00007)
  Phosphate acetyltransferase-acetate kinase pathway, acetyl-CoA => acetate (M00579)
  Pyruvate oxidation, pyruvate => acetyl-CoA (M00307)
